Peptidoglycan Biosynthesis|Peptidoglycan Biosynthesis 2 in an organism or community that the file does not name
Subsystem of MEintmetabat1363Balanced (celawson87/reverseEcology), a genome-scale metabolic model of an organism or community that the file does not name. It holds 7 reactions and 5 genes.

- ATP + L-Alanine + UDP-MurNAc → ADP + H+ + Phosphate + UDP-N-acetylmuramoyl-L-alanine in the cytoplasm. UDP-N-acetylmuramate:L-alanine ligase (ADP-forming) (EC 6.3.2.8), encoded by kb|g.236098.CDS.685.
- ATP + D-Glutamate + UDP-N-acetylmuramoyl-L-alanine → ADP + H+ + Phosphate + UDP-N-acetylmuramoyl-L-alanyl-D-glutamate in the cytoplasm. UDP-N-acetylmuramoyl-L-alanine:D-glutamate ligase(ADP-forming) (EC 6.3.2.9), encoded by kb|g.236098.CDS.682.
- UDP-N-acetylmuramoyl-L-alanyl-D-glutamyl-6-carboxy-L-lysyl-D-alanyl- D-alanine + Undecaprenylphosphate ⇌ UMP + Undecaprenyl-diphospho-N-acetylmuramoyl-L-alanyl-D-glutamyl-meso-2-6-diaminopimeloyl-D-alanyl-D-alanine in the cytoplasm. UDPMurAc(oyl-L-Ala-D-gamma-Glu-L-Lys-D-Ala-D-Ala):undecaprenyl- (EC 2.7.8.13), encoded by kb|g.236098.CDS.681.
- Undecaprenylphosphate + UDPMurAc(oyl-L-Ala-D-gamma-Glu-L-Lys-D-Ala-D-Ala) ⇌ UMP + MurAc(oyl-L-Ala-D-gamma-Glu-L-Lys-D-Ala-D-Ala)-diphospho- undecaprenol in the cytoplasm. UDPMurAc(oyl-L-Ala-D-gamma-Glu-L-Lys-D-Ala-D-Ala):undecaprenyl- (EC 2.7.8.13), encoded by kb|g.236098.CDS.681.
- UDP-N-acetylglucosamine + MurAc(oyl-L-Ala-D-gamma-Glu-L-Lys-D-Ala-D-Ala)-diphospho- undecaprenol ⇌ UDP + Undecaprenyl-diphospho-N-acetylmuramoyl-(N-acetylglucosamine)-L-alanyl-gamma-D-glutamyl-L-lysyl-D-alanyl-D-alanine in the cytoplasm. UDP-N-acetylglucosamine-N-acetylmuramyl-(pentapeptide)pyrophosphoryl-undecaprenol N-acetylglucosamine transferase (EC 2.4.1.227), encoded by kb|g.236098.CDS.684.
- UDP-N-acetylglucosamine + Undecaprenyl-diphospho-N-acetylmuramoyl-L-alanyl-D-glutamyl-meso-2-6-diaminopimeloyl-D-alanyl-D-alanine ⇌ UDP + Undecaprenyl-diphospho-N-acetylmuramoyl--N-acetylglucosamine-L-ala-D-glu-meso-2-6-diaminopimeloyl-D-ala-D-ala in the cytoplasm. UDP-N-acetylglucosamine-N-acetylmuramyl-(pentapeptide)pyrophosphoryl-undecaprenol N-acetylglucosamine transferase (EC 2.4.1.227), encoded by kb|g.236098.CDS.684.
- ATP + 2 D-Alanine → ADP + H+ + Phosphate + Ala-Ala in the cytoplasm. D-AlanineD-Alanine ligase (ADP-forming) (EC 6.3.2.4), encoded by kb|g.236098.CDS.553.